One subsystem of Path2Models BMID000000140275, a genome-scale metabolic model of Thiobacillus denitrificans (strain ATCC 25259): 20 reactions and 32 genes.
The model assigns no subsystems; reactions are grouped by the KEGG pathway of their KEGG reaction, so a group may be only a fragment of its pathway. Arrows are two-way because the pipeline did not curate directions.

reaction | equation | compartment | EC | gene rule | PMID
pyruvate:pyruvate acetaldehydetransferase (decarboxylating) | H(+) + 2 pyruvate <-> CO(2) + 2-acetyllactate | intracellular | 2.2.1.6, 4.1.3.18 | Tbd_0662 or Tbd_1876 or Tbd_1990 or Tbd_1991 or MetaCyc_GHWG_1919_MONOMER or MetaCyc_GHWG_677_MONOMER or MetaCyc_GHWG_2033_MONOMER or MetaCyc_GHWG_2034_MONOMER | -
2,3-Dihydroxy-3-methylbutanoate:NADP+ oxidoreductase (isomerizing) | H(+) + 2-acetyllactate + NADPH <-> NADP(+) + 2,3-dihydroxy-3-methylbutanoate | intracellular | 1.1.1.86 | Tbd_1989 or MetaCyc_GHWG_2032_MONOMER | -
2,3-Dihydroxy-3-methylbutanoate hydro-lyase | 2,3-dihydroxy-3-methylbutanoate <-> H2O + 3-methyl-2-oxobutanoate | intracellular | 4.2.1.9 | Tbd_2730 or MetaCyc_GHWG_2781_MONOMER | -
L-Valine:2-oxoglutarate aminotransferase | 3-methyl-2-oxobutanoate + L-glutamate <-> L-valine zwitterion + 2-oxoglutarate | intracellular | 2.6.1.42, 2.6.1.6 | Tbd_2134 or Tbd_0842 or MetaCyc_GHWG_2182_MONOMER | -
5,10-Methylenetetrahydrofolate:3-methyl-2-oxobutanoate hydroxymethyltransferase | (6R)-5,10-methylenetetrahydrofolate + H2O + 3-methyl-2-oxobutanoate <-> (6S)-5,6,7,8-tetrahydrofolate + 2-dehydropantoate | intracellular | 2.1.2.11 | Tbd_2053 or MetaCyc_GHWG_2099_MONOMER | -
(R)-Pantoate:NADP+ 2-oxidoreductase | H(+) + NADPH + 2-dehydropantoate <-> NADP(+) + (R)-pantoate | intracellular | 1.1.1.169 | - | -
(R)-Pantoate:beta-alanine ligase (AMP-forming) | H(+) + diphosphate(3-) + AMP + (R)-pantothenate <-> beta-alanine zwitterion + ATP + (R)-pantoate | intracellular | 6.3.2.1 | Tbd_2054 or MetaCyc_GHWG_2100_MONOMER | -
L-aspartate 1-carboxy-lyase (beta-alanine-forming) | H(+) + L-aspartate(1-) <-> CO(2) + beta-alanine zwitterion | intracellular | 4.1.1.11, 4.1.1.15 | Tbd_2055 or MetaCyc_GHWG_2101_MONOMER | -
Pantothenate amidohydrolase | H2O + (R)-pantothenate <-> beta-alanine zwitterion + (R)-pantoate | intracellular | 3.5.1.22 | Tbd_2054 | -
N-[(R)-4'-Phosphopantothenoyl]-L-cysteine carboxy-lyase | H(+) + N-[(R)-4-phosphonatopantothenoyl]-L-cysteinate <-> CO(2) + D-pantetheine 4'-phosphate | intracellular | 4.1.1.36 | Tbd_2587 or MetaCyc_GHWG_2637_MONOMER | -
ATP:pantothenate 4'-phosphotransferase | H(+) + D-pantetheine 4'-phosphate + ADP <-> pantetheine + ATP | intracellular | 2.7.1.33, 2.7.1.34 | Tbd_0461 | -
ATP:pantetheine-4'-phosphate adenylyltransferase | H(+) + ATP + D-pantetheine 4'-phosphate <-> diphosphate(3-) + 3'-dephospho-CoA(2-) | intracellular | 2.7.7.3 | Tbd_0380 or MetaCyc_GHWG_383_MONOMER | -
ATP:dephospho-CoA 3'-phosphotransferase | H(+) + CoA + ADP <-> ATP + 3'-dephospho-CoA(2-) | intracellular | 2.7.1.24 | Tbd_2367 or MetaCyc_GHWG_2416_MONOMER | -
Dephospho-CoA nucleotidohydrolase | H2O + 3'-dephospho-CoA(2-) <-> 2 H(+) + AMP + D-pantetheine 4'-phosphate | intracellular | 3.6.1.9 | Tbd_0380 | -
[Acyl-carrier-protein] 4'-pantetheine-phosphohydrolase | H2O + holo-[acyl-carrier protein] <-> apo-[acyl-carrier protein] + D-pantetheine 4'-phosphate | intracellular | 3.1.4.14 | MetaCyc_GHWG_1144_MONOMER | -
CoA:apo-[acyl-carrier-protein] pantetheinephosphotransferase | CoA + apo-[acyl-carrier protein] <-> adenosine 3',5'-bisphosphate + holo-[acyl-carrier protein] | intracellular | 2.7.8.-, 2.7.8.7 | Tbd_0728 or MetaCyc_GHWG_749_MONOMER | -
(R)-4'-Phosphopantothenate:L-cysteine ligase | H(+) + diphosphate(3-) + AMP + N-[(R)-4-phosphonatopantothenoyl]-L-cysteinate <-> ATP + (R)-4'-phosphopantothenate + L-cysteine zwitterion | intracellular | 6.3.2.5 | Tbd_2587 | -
(R)-4'-Phosphopantothenate:L-cysteine ligase | (R)-4'-phosphopantothenate + L-cysteine zwitterion + CTP(3-) <-> H(+) + diphosphate(3-) + CMP + N-[(R)-4-phosphonatopantothenoyl]-L-cysteinate | intracellular | 6.3.2.5 | Tbd_2587 or MetaCyc_GHWG_2637_MONOMER | -
ATP:pantothenate 4'-phosphotransferase | H(+) + N-[(R)-4-phosphonatopantothenoyl]-L-cysteinate + ADP <-> ATP + N-[(R)-pantothenoyl]-L-cysteinate | intracellular | 2.7.1.33 | Tbd_0461 | -
ATP:pantothenate 4'-phosphotransferase | H(+) + (R)-4'-phosphopantothenate + ADP <-> ATP + (R)-pantothenate | intracellular | 2.7.1.33 | Tbd_0461 or MetaCyc_GHWG_474_MONOMER | -

Genes: Tbd_2134, Tbd_0842, MetaCyc_GHWG_2182_MONOMER, Tbd_2730, MetaCyc_GHWG_2781_MONOMER, Tbd_0662, Tbd_1876, Tbd_1990, Tbd_1991, MetaCyc_GHWG_1919_MONOMER, MetaCyc_GHWG_677_MONOMER, MetaCyc_GHWG_2033_MONOMER, MetaCyc_GHWG_2034_MONOMER, Tbd_2054, MetaCyc_GHWG_2100_MONOMER, Tbd_2055, MetaCyc_GHWG_2101_MONOMER, Tbd_2367, MetaCyc_GHWG_2416_MONOMER, Tbd_0728, MetaCyc_GHWG_749_MONOMER, Tbd_0461, Tbd_2587, MetaCyc_GHWG_2637_MONOMER, MetaCyc_GHWG_474_MONOMER, Tbd_2053, MetaCyc_GHWG_2099_MONOMER, Tbd_1989, MetaCyc_GHWG_2032_MONOMER, Tbd_0380, MetaCyc_GHWG_383_MONOMER, MetaCyc_GHWG_1144_MONOMER

Subsystem: Pantothenate and CoA biosynthesis